D-Alanine metabolism in Parachlamydia acanthamoebae (strain UV7)
Subsystem of Path2Models BMID000000141806, a genome-scale metabolic model of Parachlamydia acanthamoebae (strain UV7). It holds 2 reactions and 2 genes.
The model assigns no subsystems; reactions are grouped by the KEGG pathway of their KEGG reaction, so a group may be only a fragment of its pathway. Arrows are two-way because the pipeline did not curate directions.

1. D-alanine:D-alanine ligase (ADP-forming), EC 6.3.2.4
   H(+) + D-alanyl-D-alanine + ADP + phosphate <-> 2 D-alanine zwitterion + ATP  (intracellular)
   Genes: PUV_13350
   KEGG R01150

2. alanine racemase, EC 5.1.1.1
   D-alanine zwitterion <-> L-alanine zwitterion  (intracellular)
   Genes: PUV_23750
   KEGG R00401

Genes: PUV_13350, PUV_23750